AGORA2 Yersinia enterocolitica subsp enterocolitica 8081: Reactions with no subsystem
Organism: Yersinia enterocolitica subsp enterocolitica 8081
22 reactions and 6 genes.

1. ATP synthase (four protons for one ATP), periplasmatic (ATPS4pp)
   ADP [cytosol] + 4 H+ [periplasm] + phosphate [cytosol] => ATP [cytosol] + H2O [cytosol] + 3 H+ [cytosol]

2. cytochrome oxidase bd (ubiquinol-8: 2 protons), periplasmatic (CYTBDpp)
   2 H+ [cytosol] + 0.5 O2 [cytosol] + Ubiquinol-8 [cytosol] => H2O [cytosol] + 2 H+ [periplasm] + Ubiquinone-8 [cytosol]

3. formate dehydrogenase (quinone-8: 2 protons), periplasmatic (FDH2pp)
   Formate [cytosol] + 3 H+ [cytosol] + Ubiquinone-8 [cytosol] => CO2 [cytosol] + 2 H+ [periplasm] + Ubiquinol-8 [cytosol]

4. Fe2 NAD oxidoreductase (FE2DH)
   2 Fe2+ + H+ + NAD+ <=> 2 Fe3+ + NADH  (cytosol)
   Genes: g.26596.CDS.3208

5. biomass323
   0.0030965 10-Formyltetrahydrofolate + 0.0030965 2-Demethylmenaquinone 8 + 0.0030965 5-Methyltetrahydrofolate + 0.0030965 acyl carrier protein + 0.025011 Peptidoglycan polymer (n subunits) + 0.0030965 Adenosylcobalamin + 0.42793 L-alanine + 0.0030965 S-Adenosyl-L-methionine + 0.2467 L-arginine + 0.20083 L-asparagine + 0.20083 L-aspartate + 40.1102 ATP + 0.0030965 calcium(2+) + 0.0030965 Chloride + 0.010648 cardiolipin (tetraoctadecanoyl, n-C18:0) + 0.010648 cardiolipin (14-methyl-hexadecanoyl, anteiso-C17) + 0.010648 cardiolipin (15-methyl-hexadecanoyl, iso-C17) + 0.0030965 CoA + 0.0030965 Co2+ + 0.025011 core oligosaccharide lipid A + 0.084104 CTP + 0.0030965 Cu2+ + 0.076146 L-cysteine + 0.016911 dATP + 0.015131 dCTP + 0.015131 dGTP + DNA replication + 0.02504 dTDP-L-rhamnose + 0.016911 dTTP + 0.0030965 FAD + 0.0030965 Fe2+ + 0.0030965 Fe3+ + 0.21909 L-glutamine + 0.21909 L-glutamate + 0.50987 Glycine + 0.0030965 Reduced glutathione + 0.13541 GTP + 35.5403 H2O + 0.079264 L-histidine + 0.2418 L-isoleucine + 0.0030965 potassium + 0.02504 KDO(2)-lipid IV(A) with laurate + 0.37539 L-leucine + 0.28544 L-lysine + 0.1278 L-methionine + 0.0030965 magnesium + 0.0030965 Mn2+ + 0.0030965 Menaquinone 8 + 0.0030965 NAD+ + 0.0030965 NADP+ + 0.010648 phosphatidylethanolamine (dioctadecanoyl, n-C18:0) + 0.010648 Phosphatidylethanolamine (14-methyl-hexadecanoyl, anteiso-C17) + 0.010648 Phosphatidylethanolamine (15-methyl-hexadecanoyl, iso-C17) + 0.010648 Phosphatidylglycerol (dioctadecanoyl, n-C18:0) + 0.010648 Phosphatidylglycerol (14-methyl-hexadecanoyl, anteiso-C17) + 0.010648 Phosphatidylglycerol (15-methyl-hexadecanoyl, iso-C17) + 0.15452 L-phenylalanine + 0.0030965 Protoheme + 0.18435 L-proline + Protein biosynthesis + 0.0030965 Putrescine + 0.0030965 Pyridoxal 5-phosphate + 0.0030965 Ubiquinone-8 + 0.0030965 Riboflavin + RNA transcription + 0.17946 L-serine + 0.0030965 Siroheme + 0.0030965 sulfate + 0.0030965 Spermidine + 0.0030965 5,6,7,8-Tetrahydrofolate + 0.0030965 Thiamine diphosphate + 0.21107 L-threonine + 0.047202 L-tryptophan + 0.12068 L-tyrosine + 0.025011 Undecaprenyl diphosphate + 0.090832 UTP + 0.35223 L-valine + 0.0030965 Zinc => 0.025011 Peptidoglycan polymer (n-1 subunits) + 40 ADP + 0.0030965 apoprotein + Produced biomass + 0.0030965 Cobinamide + 0.0030965 5,6-Dimethylbenzimidazole + 40 H+ + 39.9969 phosphate + 0.4846 Diphosphate  (cytosol)

6. flavin reductase (NAD) (FLVRx), EC 1.5.1.36, 1.5.1.41
   H+ + NADH + Riboflavin => NAD+ + Reduced riboflavin  (cytosol)
   Genes: g.26596.CDS.3529

7. frdo (FRDO), EC 1.18.1.2
   Reduced ferredoxin + NADP+ => Oxidized ferredoxin + H+ + NADPH  (cytosol)
   Genes: g.26596.CDS.621

8. hydrogenase (ubiquinone-8: 2 protons), periplasmatic (HYD1pp)
   Hydrogen [cytosol] + 2 H+ [cytosol] + Ubiquinone-8 [cytosol] => 2 H+ [periplasm] + Ubiquinol-8 [cytosol]

9. NADH dehydrogenase (ubiquinone-8 ) (NADH5), EC 1.6.5.3
   H+ + NADH + Ubiquinone-8 => NAD+ + Ubiquinol-8  (cytosol)
   Genes: g.26596.CDS.1841

10. NADH dehydrogenase (ubiquinone-8 & 3.5 protons), periplasmatic (NADH6pp)
   4.5 H+ [cytosol] + NADH [cytosol] + Ubiquinone-8 [cytosol] => 3.5 H+ [periplasm] + NAD+ [cytosol] + Ubiquinol-8 [cytosol]

11. Respiratory nitrate reductase, periplasmic (Ubiquinol), periplasmatic (NO3rPuqpp)
   Nitrate [periplasm] + Ubiquinol-8 [cytosol] => H2O [periplasm] + Nitrite [periplasm] + Ubiquinone-8 [cytosol]

12. Cytochrome oxidase, proton pump (Menaquinol), periplasmatic (CYOmqpp)
   4 H+ [cytosol] + Menaquinol 8 [cytosol] + 0.5 O2 [cytosol] => H2O [cytosol] + 4 H+ [periplasm] + Menaquinone 8 [cytosol]

13. Hydrogenase (menaquinone8: 2 protons), periplasmatic (HYD2pp)
   Hydrogen [cytosol] + 2 H+ [cytosol] + Menaquinone 8 [cytosol] => 2 H+ [periplasm] + Menaquinol 8 [cytosol]

14. cytochrome oxidase bd (menaquinol-8: 2 protons), periplasmatic (CYTBD2pp)
   2 H+ [cytosol] + Menaquinol 8 [cytosol] + 0.5 O2 [cytosol] => H2O [cytosol] + 2 H+ [periplasm] + Menaquinone 8 [cytosol]

15. NADH dehydrogenase (menaquinone-8 & 0 protons) (NADH10), EC 1.6.5.3
   H+ + Menaquinone 8 + NADH => Menaquinol 8 + NAD+  (cytosol)
   Genes: g.26596.CDS.1841

16. Respiratory nitrate reductase, periplasmic (Menaquinol), periplasmatic (NO3rPmqpp)
   Menaquinol 8 [cytosol] + Nitrate [periplasm] => H2O [periplasm] + Menaquinone 8 [cytosol] + Nitrite [periplasm]

17. Trimethylamine N-oxide reductase menaquinol 8 (extracellular) irreversible, periplasmatic (TMAOR1epp)
   H+ [periplasm] + Menaquinol 8 [cytosol] + Trimethylamine N-oxide [periplasm] => H2O [periplasm] + Menaquinone 8 [cytosol] + trimethylamine [periplasm]

18. Trimethylamine N-oxide reductase demethylmenaquinol 8 (extracellular), periplasmatic (TMAOR2epp)
   2-Demethylmenaquinol 8 [cytosol] + H+ [periplasm] + Trimethylamine N-oxide [periplasm] <=> 2-Demethylmenaquinone 8 [cytosol] + H2O [periplasm] + trimethylamine [periplasm]

19. Hydrogenase (Demethylmenaquinone-8: 2 protons) (HYD3), EC 1.12.99.6
   2-Demethylmenaquinone 8 + Hydrogen => 2-Demethylmenaquinol 8  (cytosol)
   Genes: g.26596.CDS.3160 and g.26596.CDS.3834

20. Tetrathionate reductase (2-demethylmenaquinone), periplasmatic (TTHrdmqpp)
   2-Demethylmenaquinol 8 [cytosol] + Tetrathionate [periplasm] => 2-Demethylmenaquinone 8 [cytosol] + 2 H+ [cytosol] + 2 thiosulfate(2-) [periplasm]

21. NADH dehydrogenase (demethylmenaquinone-8 & 0 protons) (NADH9), EC 1.6.5.3
   2-Demethylmenaquinone 8 + H+ + NADH => 2-Demethylmenaquinol 8 + NAD+  (cytosol)
   Genes: g.26596.CDS.1841

22. Tetrathionate reductase (Menaquinol), periplasmatic (TTHrmqpp)
   Menaquinol 8 [cytosol] + Tetrathionate [periplasm] => 2 H+ [cytosol] + Menaquinone 8 [cytosol] + 2 thiosulfate(2-) [periplasm]

Genes: g.26596.CDS.3208, g.26596.CDS.3529, g.26596.CDS.621, g.26596.CDS.3160, g.26596.CDS.3834, g.26596.CDS.1841